One subsystem of Path2Models BMID000000141543, a genome-scale metabolic model of Pelodictyon luteolum (strain DSM 273): 3 reactions and 1 gene.
The model assigns no subsystems; reactions are grouped by the KEGG pathway of their KEGG reaction, so a group may be only a fragment of its pathway. Arrows are two-way because the pipeline did not curate directions.

reaction | equation | compartment | EC | gene rule | PMID
Testosterone:NADP+ 17-oxidoreductase | H(+) + androstenedione + NADPH <=> testosterone + NADP(+) | intracellular | 1.1.1.239, 1.1.1.51, 1.1.1.62, 1.1.1.63, 1.1.1.64 | MetaCyc_GHDM_1015_MONOMER | -
Androsterone:NADP+ oxidoreductase | H(+) + 5alpha-androstane-3,17-dione + NADPH <=> NADP(+) + androsterone | intracellular | 1.1.1.209, 1.1.1.213, 1.1.1.50 | - | -
Pregnenolone:NAD+ 3-oxidoreductase | H(+) + NADH(2-) + progesterone <=> pregnenolone + NAD(+) | intracellular | 1.1.1.145, 1.1.1.51, 5.3.3.1 | MetaCyc_GHDM_1015_MONOMER | -

Subsystem: Steroid hormone biosynthesis